SRR9275185.asm1 (Gibbons-Lab/2021_microbiome_course_data), a genome-scale metabolic model of an organism or community that the file does not name: subsystems with one or two reactions
The model file names no subsystems; reactions are grouped by the subsystem or pathway that their identifiers have in BiGG, VMH, KEGG or MetaCyc, so a group may be only a fragment of its pathway.

1 2 Propanediol Catabolism
1. R Propane 1 2 diol dehydratase
   (R)-Propane-1,2-diol -> H2O + Propanal  (cytosol)

Pantothenate and CoA biosynthesis
1. 2-dehydropantoate formaldehyde-lyase (3-methyl-2-oxobutanoate-forming), EC 2.1.2.11, 4.1.2.12
   2-Dehydropantoate <-> 3-Methyl-2-oxobutanoate + Formaldehyde  (cytosol)

Ubiquinone and other terpenoid-quinone biosynthesis
1. 2 succinyl 6 hydroxy 2 4 cyclohexadiene 1 carboxylate synthase, EC 2.2.1.9, 2.5.1.64, 4.1.1.71, 4.1.3.-, 4.2.99.20
   2-Oxoglutarate + H+ + Isochorismate <-> 2-Succinyl-6-hydroxy-2,4-cyclohexadiene-1-carboxylate + CO2 + Pyruvate  (cytosol)
2. R05611
   All-trans-Heptaprenyl diphosphate + Isopentenyl diphosphate -> All-trans-Octaprenyl diphosphate + Diphosphate  (cytosol)

Aromatic Compounds Degradation, B Ketoadipate pathway
1. 3-oxoadipate CoA-transferase, EC 2.8.3.6
   3-Oxoadipate + Succinyl-CoA -> 3-Oxoadipyl-CoA + Succinate  (cytosol)

Benzoate degradation
1. 3-oxoadipyl-CoA thiolase, EC 2.3.1.16, 2.3.1.174
   Coenzyme A + 3-Oxoadipyl-CoA -> Acetyl-CoA + Succinyl-CoA  (cytosol)

Urea cycle and metabolism of amino groups
1. 4-Aminobutyraldehyde:NAD+ oxidoreductase, EC 1.2.1.3
   4-Aminobutanal + H2O + Nicotinamide adenine dinucleotide phosphate <-> 4-Aminobutanoate + 2 H+ + Nicotinamide adenine dinucleotide phosphate - reduced  (cytosol)
   Genes: k141_39_168

Aromatic Acid Breakdown
1. Aldehyde dehydrogenase  4 hydroxyphenylacetaldehyde  NAD, EC 1.2.1.53
   4-Hydroxyphenylacetaldehyde + H2O + Nicotinamide adenine dinucleotide <-> 4-Hydroxyphenylacetate + 2 H+ + Nicotinamide adenine dinucleotide - reduced  (cytosol)
   Genes: k141_39_168

Aminosugars metabolism
1. Phosphoacetylglucosamine mutase, EC 5.4.2.3
   N-Acetyl-D-glucosamine 6-phosphate <-> N-Acetyl-D-glucosamine 1-phosphate  (cytosol)
   Genes: k141_37_23

Riboflavin metabolism
1. Acid phosphatase (FMN), EC 3.1.3.102, 3.1.3.2
   FMN C17H19N4O9P + H2O -> Phosphate + Riboflavin C17H20N4O6  (cytosol)
   Genes: k141_28_143
2. Diaminohydroxyphosphoribosylaminopyrimidine deaminase
   2 5 Diamino 6 hydroxy 4 5 phosphoribosylamino pyrimidine + H2O + H+ -> 5-Amino-6-(5'-phosphoribosylamino)uracil + Ammonium  (cytosol)
   Genes: k141_47_18

Selenoamino acid metabolism
1. O3-Acetyl-L-serine acetate-lyase (adding hydrogen sulfide), cytosol, EC 2.5.1.47
   O-Acetyl-L-serine + Selenide -> Acetate + Selenocysteine  (cytosol)
   Genes: k141_37_54
2. Selenocysteine lyase (nadph)
   Nicotinamide adenine dinucleotide phosphate - reduced + Selenocysteine -> L-Alanine + Nicotinamide adenine dinucleotide phosphate + Selenide  (cytosol)
   Genes: k141_60_68

Alternate Carbon, Butanediol Metabolism
1. Acetoin dehydrogenase
   R Acetoin + Coenzyme A + Nicotinamide adenine dinucleotide -> Acetaldehyde + Acetyl-CoA + H+ + Nicotinamide adenine dinucleotide - reduced  (cytosol)
   Genes: k141_60_103

Pyruvate Met
1. Acylphosphatase (2), EC 3.6.1.7
   Acetyl phosphate + H2O -> Acetate + H+ + Phosphate  (cytosol)
   Genes: k141_55_181

aminophosphonate metabolism
1. 2 aminoethylphosphonate pyruvate transaminase, EC 2.6.1.37
   2-Aminoethylphosphonate + Pyruvate -> Phosphonoacetaldehyde + L-Alanine + H+  (cytosol)

Coenzymes and prosthetic groups
1. 4 amino 5 hydroxymethyl 2 methylpyrimidine synthetase
   5-amino-1-(5-phospho-D-ribosyl)imidazole + H2O -> 4-Amino-5-hydroxymethyl-2-methylpyrimidine + Glycolaldehyde + 0.5 O2 + Phosphate  (cytosol)
   Genes: k141_24_145

Amino acid metabolism: Cysteine and Methionine metabolism
1. O-aceytlhomoserine thiol lyase
   O Acetyl L homoserine + Hydrogen sulfide -> Acetate + L-Homocysteine + H+  (cytosol)
   Genes: k141_6_10

IMP Biosynthesis
1. Phosphoribosylaminoimidazole carboxylase, EC 4.1.1.21
   5-amino-1-(5-phospho-D-ribosyl)imidazole + CO2 <-> 5-amino-1-(5-phospho-D-ribosyl)imidazole-4-carboxylate + H+  (cytosol)
   Genes: k141_39_173 or k141_39_174 or (k141_39_173 and k141_39_174)

Stickland Reaction
1. Branched-chain-amino-acid transaminase
   (S)-3-Methyl-2-oxopentanoate + L-Glutamate <-> 2-Oxoglutarate + L-Isoleucine  (cytosol)
   Genes: k141_60_85
2. D-alanine transaminase, EC 2.6.1.21
   2-Oxoglutarate + D-Alanine <-> D-Glutamate + Pyruvate  (cytosol)
   Genes: k141_55_51

Glycerolipid metabolism
1. Alcohol dehydrogenase  glycerol  NADP, EC 1.1.1.2, 1.1.1.21, 1.1.1.372, 1.1.1.72
   D-Glyceraldehyde + H+ + Nicotinamide adenine dinucleotide phosphate - reduced <-> Glycerol + Nicotinamide adenine dinucleotide phosphate  (cytosol)
   Genes: k141_28_149 or k141_28_58 or k141_34_7 or k141_39_156 or k141_55_183 or k141_69_5
2. D-Glyceraldehyde dehydrogenase, EC 1.2.1.3
   D-Glyceraldehyde + H2O + Nicotinamide adenine dinucleotide -> (R)-Glycerate + 2 H+ + Nicotinamide adenine dinucleotide - reduced  (cytosol)
   Genes: k141_39_168

Lysine degradation
1. ALDH_1
   H2O + (S)-Methylmalonate semialdehyde + Nicotinamide adenine dinucleotide <-> 2 H+ + Methylmalonate + Nicotinamide adenine dinucleotide - reduced  (cytosol)
2. GCDH
   Glutaryl-CoA mitochondria <-> Crotonoyl-CoA + CO2 + H+  (cytosol)

Other Amino Acid Metabolism
1. Amidase, EC 3.5.1.4
   Acetamide + H2O -> Acetate + Ammonium  (cytosol)
   Genes: k141_27_62 or k141_36_10
2. Choline dehydrogenase, EC 1.1.1.1
   Choline + Nicotinamide adenine dinucleotide -> Betaine aldehyde + H+ + Nicotinamide adenine dinucleotide - reduced  (cytosol)
   Genes: k141_28_149 or k141_28_58

Ubiquinone Biosynthesis
1. S-adenosylmethione:2-demthylmenaquinone methyltransferase (menaquinone 8)
   2-Demethylmenaquinone 8 + S-Adenosyl-L-methionine + H+ -> S-Adenosyl-L-homocysteine + Menaquinol 8  (cytosol)

Phenylalanine, tyrosine and tryptophan biosynthesis
1. Anthranilate synthase 2, EC 4.1.3.27
   Chorismate + Ammonium -> Anthranilate + H2O + H+ + Pyruvate  (cytosol)
   Genes: k141_58_8 or k141_9_15 or (k141_58_8 and k141_9_15)

beta-Alanine metabolism
1. B alanine pyruvate aminotransferase, EC 2.6.1.18
   Beta-Alanine + Pyruvate <-> L-Alanine + Malonate semialdehyde  (cytosol)
   Genes: k141_3_19

Cofactor and Prosthetic Group Biosynthesis, Pantothenate and CoA Biosynthesis
1. ATP:pantetheine-4'-phosphate adenylyltransferase, EC 2.7.7.3
   ATP + H+ + Pantetheine 4'-phosphate -> Dephospho-CoA + Diphosphate  (cytosol)
   Genes: k141_37_101

Alternate Carbon and Nitrogen source, Dipeptide Metabolism
1. Beta Alaninamide amidohydrolase
   Beta Alaninamide + H2O -> Beta-Alanine + Ammonium  (cytosol)
   Genes: k141_36_10

Cell Envelope Biosynthesis, Cellulose Metabolism
1. Beta glucosidase  periplasmic
   Cellobiose + H2O -> 2 D-Glucose  (periplasm)
   Genes: k141_46_30

Other function
1. Choline dehydrogenase  FAD dependent, EC 1.1.99.1
   Choline + Flavin adenine dinucleotide oxidized -> Betaine aldehyde + Flavin adenine dinucleotide reduced  (cytosol)
   Genes: k141_28_180

Carbon metabolism
1. MNXR26399
   Carbon monoxide + 2 Oxidized ferredoxin + H2O <-> CO2 + 2 Reduced ferredoxin + 2 H+  (cytosol)

Alternate Carbon and Nitrogen source, Ectoine Metabolism
1. DABA aminotransferase
   L-2,4-Diaminobutanoate + 2-Oxoglutarate + H+ <-> L-Aspartate 4-semialdehyde + L-Glutamate  (cytosol)
   Genes: k141_3_19

One carbon pool by folate
1. Dihydrofolate reductase (NAD+), EC 1.5.1.3
   7,8-Dihydrofolate + H+ + Nicotinamide adenine dinucleotide - reduced -> Nicotinamide adenine dinucleotide + 5,6,7,8-Tetrahydrofolate  (cytosol)
   Genes: k141_28_141
2. Glycine cleavage complex, EC 2.1.2.10
   S Aminomethyldihydrolipoylprotein CH6NS2X + 5,6,7,8-Tetrahydrofolate -> Dihydrolipolprotein H2S2X + 5,10-Methylenetetrahydrofolate + Ammonium  (cytosol)

Pyrimidine catabolism
1. Dihydropyrimidinase (5,6-dihydrouracil), EC 3.5.2.2
   5,6-dihydrouracil + H2O -> N-Carbamoyl-beta-alanine + H+  (cytosol)
2. Dihydrouracil dehydrogenase (NADP), EC 1.3.1.2
   5,6-dihydrouracil + Nicotinamide adenine dinucleotide phosphate <-> H+ + Nicotinamide adenine dinucleotide phosphate - reduced + Uracil  (cytosol)
   Genes: k141_34_24 or (k141_27_193 and k141_34_24)

Alternate Carbon, Ascorbate and Aldarate Metabolism
1. 2 5 diketo D gluconate reductase
   2,5-diketo-D-gluconate + H+ + Nicotinamide adenine dinucleotide phosphate - reduced -> 2-Dehydro-D-gluconate + Nicotinamide adenine dinucleotide phosphate  (cytosol)
   Genes: k141_55_183
2. Glucoronate dehydrogenase
   D-Glucuronate + H2O + Nicotinamide adenine dinucleotide <-> D-Glucarate + 2 H+ + Nicotinamide adenine dinucleotide - reduced  (cytosol)

Methionine Salvage
1. Enolase-phosphatase E1, EC 3.1.3.77
   2,3-diketo-5-methylthio-1-phosphopentane + H2O -> 1,2-Dihydroxy-5-(methylthio)pent-1-en-3-one + Phosphate  (cytosol)

Membrane bioenergetics
1. FMN reductase  NADPH dependent
   FMN C17H19N4O9P + H+ + Nicotinamide adenine dinucleotide phosphate - reduced -> Flavin mononucleotide reduced C17H21N4O9P + Nicotinamide adenine dinucleotide phosphate  (cytosol)

Cholesterol metabolism
1. Farnesyltranstransferase, EC 2.5.1.29
   Farnesyl diphosphate + Isopentenyl diphosphate -> Geranylgeranyl diphosphate + Diphosphate  (cytosol)
   Genes: k141_24_131 or k141_55_56
2. Hydroxymethylglutaryl CoA synthase, EC 2.3.3.10
   Acetoacetyl-CoA + Acetyl-CoA + H2O -> Coenzyme A + H+ + Hydroxymethylglutaryl CoA  (cytosol)

Energy Production and Conversion
1. Glyceraldehyde-3-phosphate dehydrogenase
   Glyceraldehyde 3-phosphate + Nicotinamide adenine dinucleotide + Phosphate -> 3-Phospho-D-glyceroyl phosphate + Nicotinamide adenine dinucleotide - reduced + H+  (cytosol)
   Genes: k141_55_120
2. D-ribulokinase (reversible)
   ATP + D-Ribulose -> ADP + D-Ribulose 5-phosphate + H+  (cytosol)

Glucan Metabolism
1. Glucan hydrolysis by beta-1,4- and beta-1,3 glucosidase
   Beta-1,3/1,4-glucan (Barley, n=4, Glc beta1->3,4 Glc) + 3 H2O -> 4 D-Glucose  (cytosol)
   Genes: k141_35_17 or k141_46_30
2. Glucan hydrolysis by beta-1,4- and beta-1,3 glucosidase
   Beta-1,3/1,4-glucan (Barley, n=6, Glc beta1->3,4 Glc) + 5 H2O -> 6 D-Glucose  (cytosol)
   Genes: k141_35_17 or k141_46_30

Glutathione metabolism
1. Glutathione peridoxase, EC 1.11.1.9
   2 Reduced glutathione + Hydrogen peroxide -> Oxidized glutathione + 2 H2O  (cytosol)
   Genes: k141_3_12

Hydrogen production
1. Bidirectional [NiFe] Hydrogenase, EC 1.12.1.3, 1.12.1.5
   H+ + Nicotinamide adenine dinucleotide phosphate - reduced <-> Hydrogen + Nicotinamide adenine dinucleotide phosphate  (cytosol)

Lipids
1. 3 hydroxyacyl CoA dehydrogenase
   3-Hydroxy-2-methylpropanoate + Nicotinamide adenine dinucleotide -> H+ + S Methylmalonate semialdehyde + Nicotinamide adenine dinucleotide - reduced  (cytosol)
2. B-ketoacyl synthetase (n-C14:0), EC 2.3.1.41
   Acetyl-CoA + 17 H+ + 6 Malonyl CoA + 12 Nicotinamide adenine dinucleotide phosphate - reduced -> 6 CO2 + 7 Coenzyme A + 5 H2O + 12 Nicotinamide adenine dinucleotide phosphate + Tetradecanoate (n-C14:0)  (cytosol)
   Genes: k141_27_157

Phenylacetyl-CoA pathway
1. 3-hydroxyadipyl-CoA dehydrogenase
   (3S)-3-Hydroxyadipyl-CoA -> Hydrogen + 3-Oxoadipyl-CoA  (cytosol)
   Genes: k141_24_91

Sulfite metabolism
1. 3-Mercaptopyruvate:Cyanide Sulfurtransferase
   Mercaptopyruvate + Sulfite -> Pyruvate + Thiosulfate  (cytosol)

Citrate cycle (TCA cycle)
1. Isocitrate dehydrogenase (NAD), EC 1.1.1.286, 1.1.1.41
   Isocitrate + Nicotinamide adenine dinucleotide <-> 2-Oxoglutarate + CO2 + Nicotinamide adenine dinucleotide - reduced  (cytosol)
   Genes: k141_54_20

Fatty acid elongation
1. B-ketoacyl synthetase (palmitate, n-C16:0), EC 2.3.1.41, 2.3.1.85
   Acetyl-CoA + 20 H+ + 7 Malonyl CoA + 14 Nicotinamide adenine dinucleotide phosphate - reduced -> 7 CO2 + 8 Coenzyme A + 6 H2O + Hexadecanoate (n-C16:0) + 14 Nicotinamide adenine dinucleotide phosphate  (cytosol)
   Genes: k141_27_157

L-alpha-aminoadipic acid (L-AAA) biosynthesis
1. R00457
   2-Oxoglutarate + L-Lysine <-> L 2 Aminoadipate 6 semialdehyde + L-Glutamate  (cytosol)

Laminarine Metabolism
1. Laminaribiase
   H2O + Laminaribiose -> 2 D-Glucose  (cytosol)
   Genes: k141_35_17 or k141_46_30

Mannan Metabolism
1. Mannase
   H2O + Mannotriose (beta-1,4) -> D-Mannose + Mannobiose (beta-1,4)  (cytosol)
2. Mannase
   H2O + Mannobiose (beta-1,4) -> 2 D-Mannose  (cytosol)

Terpenoid backbone biosynthesis
1. MECDPDH4E
   2-C-methyl-D-erythritol 2,4-cyclodiphosphate + Reduced ferredoxin + H+ <-> Oxidized ferredoxin + 1-hydroxy-2-methyl-2-(E)-butenyl 4-diphosphate + H2O  (cytosol)
   Genes: k141_24_128
2. 2C-methyl-D-erythritol 2,4 cyclodiphosphate dehydratase
   2-C-methyl-D-erythritol 2,4-cyclodiphosphate + Nicotinamide adenine dinucleotide phosphate - reduced -> 1-hydroxy-2-methyl-2-(E)-butenyl 4-diphosphate + H2O + Nicotinamide adenine dinucleotide phosphate  (cytosol)
   Genes: k141_24_128

Cysteine and methionine metabolism
1. METRR
   L-Methionine <-> D-Methionine  (cytosol)

Inositol phosphate metabolism
1. 1D-myo-inositol-3-phosphate lyase (isomerizing), EC 5.5.1.4
   D-Glucose 6-phosphate <-> 1D-myo-Inositol 3-phosphate  (cytosol)
2. 1D-myo-Inositol 3-phosphate phosphohydrolase, EC 3.1.3.25
   H2O + 1D-myo-Inositol 3-phosphate -> Myo-Inositol + Phosphate  (cytosol)
   Genes: k141_24_14

Propanoate metabolism
1. (S)-Methylmalonate semialdehyde:NAD+ oxidoreductase (CoA-propanoylating), EC 1.2.1.27
   Coenzyme A + (S)-Methylmalonate semialdehyde + Nicotinamide adenine dinucleotide -> CO2 + Nicotinamide adenine dinucleotide - reduced + Propanoyl-CoA  (cytosol)
2. Propionyl-CoA carboxylase, EC 6.4.1.3
   ATP + Bicarbonate + Propanoyl-CoA -> ADP + H+ + (S)-Methylmalonyl-CoA + Phosphate  (cytosol)
   Genes: k141_28_8 or (k141_28_7 and k141_28_8)

Mannitol Metabolism
1. Mannitol dehydrogenase (fructose), EC 1.1.1.11, 1.1.1.67
   D-Mannitol + Nicotinamide adenine dinucleotide -> D-Fructose + H+ + Nicotinamide adenine dinucleotide - reduced  (cytosol)
   Genes: k141_28_50
2. Mannitol dehydrogenase, EC 1.1.1.255
   D-Mannitol + Nicotinamide adenine dinucleotide <-> H+ + D-Mannose + Nicotinamide adenine dinucleotide - reduced  (cytosol)
   Genes: k141_28_50

Sulfur metabolism
1. Metanesulfonate reductase  NADPH2, EC 1.8.2.2
   Methanethiol + 3 H2O + 3 Nicotinamide adenine dinucleotide phosphate <-> 4 H+ + Methanesulfonate + 3 Nicotinamide adenine dinucleotide phosphate - reduced  (cytosol)
2. PAPSSH, EC 3.6.2.2
   2 H+ + Adenosine 3',5'-bisphosphate + Sulfate <-> H2O + 3'-Phosphoadenylyl sulfate  (cytosol)

Channel-type facilitator
1. Nitrite transport, extracellular
   Nitrite [cytosol] <-> Nitrite [extracellular space]
2. Cation Diffusion Facilitator (Cdf) Tcdb:2.A.4.2.3
   Zinc [extracellular space] -> Zinc [cytosol]
   Genes: k141_35_27 or k141_55_33

Other
1. Ammomnium proton dissociation
   H+ + Ammonia <-> Ammonium  (cytosol)
   Genes: none (spontaneous)

NO3 transport
1. Nitrate transport, extracellular
   Nitrate [extracellular space] <-> Nitrate [cytosol]

Biomass and maintenance functions
1. Nucleoside-triphosphatase (ATP), EC 3.6.1.15, 3.6.1.3, 3.6.1.5, 3.6.1.8, 3.6.3.1, 3.6.3.10, 3.6.3.11, 3.6.3.12, 3.6.3.14, 3.6.3.15, 3.6.3.16, 3.6.3.17, 3.6.3.18, 3.6.3.19, 3.6.3.2, 3.6.3.20, 3.6.3.21, 3.6.3.22, 3.6.3.23, 3.6.3.24, 3.6.3.25, 3.6.3.26, 3.6.3.27, 3.6.3.28, 3.6.3.29, 3.6.3.3, 3.6.3.30, 3.6.3.31, 3.6.3.32, 3.6.3.33, 3.6.3.34, 3.6.3.35, 3.6.3.36, 3.6.3.37, 3.6.3.38, 3.6.3.39, 3.6.3.4, 3.6.3.40, 3.6.3.41, 3.6.3.42, 3.6.3.43, 3.6.3.44, 3.6.3.46, 3.6.3.47, 3.6.3.48, 3.6.3.49, 3.6.3.5, 3.6.3.50, 3.6.3.51, 3.6.3.52, 3.6.3.53, 3.6.3.54, 3.6.3.6, 3.6.3.7, 3.6.3.8, 3.6.3.9, 3.6.4.1, 3.6.4.10, 3.6.4.11, 3.6.4.12, 3.6.4.13, 3.6.4.2, 3.6.4.3, 3.6.4.4, 3.6.4.5, 3.6.4.6, 3.6.4.7, 3.6.4.8, 3.6.4.9
   ATP + H2O -> ADP + H+ + Phosphate  (cytosol)
   Genes: k141_27_164
2. ATP maintenance requirement, EC 3.6.1.15, 3.6.1.3, 3.6.1.5
   ATP + H2O -> ADP + H+ + Phosphate  (cytosol)

Nitrite metabolism
1. NTRARz
   Nitrate + Reduced thioredoxin -> H2O + Nitrite + Oxidized thioredoxin  (cytosol)
   Genes: k141_3_12

ORN transport
1. Ornithine transport via ABC system, EC 3.6.3.21
   ATP [cytosol] + H2O [cytosol] + Ornithine [extracellular space] -> ADP [cytosol] + H+ [cytosol] + Ornithine [cytosol] + Phosphate [cytosol]
   Genes: k141_24_108

TCA cycle
1. Pyruvate carboxylase, EC 6.4.1.1
   ATP + Bicarbonate + Pyruvate -> ADP + H+ + Oxaloacetate + Phosphate  (cytosol)
   Genes: k141_28_7
2. Pyruvate dehydrogenase (dihydrolipoamide dehydrogenase) reversible, EC 1.8.1.4
   Dihydrolipoamide + Nicotinamide adenine dinucleotide -> H+ + Lipoamide + Nicotinamide adenine dinucleotide - reduced  (cytosol)
   Genes: k141_28_104 or k141_39_116

Gluconeogenesis
1. Pyruvate dehydrogenase (lipoamide), EC 1.2.4.1
   H+ + Lipoamide + Pyruvate -> S-Acetyldihydrolipoamide + CO2  (cytosol)
   Genes: k141_28_104
2. Pyruvate dehydrogenase (dihydrolipoamide) reversible, EC 2.3.1.12, 2.3.1.168
   S-Acetyldihydrolipoamide + Coenzyme A <-> Acetyl-CoA + Dihydrolipoamide  (cytosol)

Phenylalanine metabolism
1. Phenethylamine oxidase, EC 1.4.3.21, 1.4.3.22, 1.4.3.4, 1.4.3.6
   H2O + O2 + Phenethylamine -> Hydrogen peroxide + Ammonium + Phenylacetaldehyde  (cytosol)

Aromatic Compounds Degradation, Phenylacetyl CoA Catabolom
1. PhenylethylalcoholPQQ oxidoreductase
   Phenylethyl alcohol + Pyrroloquinoline-quinone + H+ -> Phenylacetaldehyde + Reduced pyrroloquinoline-quinone  (periplasm)

Pyruvate metabolism/TCA Reactions
1. Phosphoenolpyruvate carboxylase
   Bicarbonate + Phosphoenolpyruvate -> Oxaloacetate + Phosphate  (cytosol)
   Genes: k141_9_1

Phosphonate and phosphate metabolism
1. PHHL2
   Phosphonoacetaldehyde + H2O + H+ + Nicotinamide adenine dinucleotide -> Nicotinamide adenine dinucleotide - reduced + Phosphonoacetate  (cytosol)
   Genes: k141_39_168
2. PHHL
   H2O + Phosphonoacetate <-> Acetate + 3 H+ + Phosphate  (cytosol)

Calvin cycle/Pentose phosphate pathway
1. Phosphoketolase (fructose-6-phosphate utilizing)
   D-Fructose 6-phosphate + Phosphate -> Acetyl phosphate + D-Erythrose 4-phosphate + H2O  (cytosol)
   Genes: k141_1_21

Inorganic polyphosphates metabolism
1. Polyphosphate utilization  GDP dependent
   47 GDP + Polyphosphate 50 -> 47 GTP + Inorganic triphosphate  (cytosol)
   Genes: k141_11_14
2. Polyphosphate kinase  PolyP synthesis
   47 ATP + Inorganic triphosphate <-> 47 ADP + Polyphosphate 50  (cytosol)
   Genes: k141_11_14

Translation
1. Pseudouridylate synthase
   Alpha-D-Ribose 5-phosphate + Uracil -> H2O + Pseudouridine 5 phosphate  (cytosol)
   Genes: k141_24_154 or k141_37_36

Raffinose Metabolism
1. Raffinose hydrolyzing enzyme, EC 3.2.1.26
   H2O + Raffinose -> D-Fructose + Melibiose  (cytosol)
   Genes: k141_24_135

Alternate Carbon source
1. Raffinose hydrolase, EC 3.2.1.26
   H2O + Raffinose -> D-Fructose + Melibiose  (periplasm)
   Genes: k141_24_135

Oxidoreduction of electron transfer metabolites
1. Succinyl-coA reductase (NADPH), EC 1.2.1.76
   H+ + Nicotinamide adenine dinucleotide phosphate - reduced + Succinyl-CoA <-> Coenzyme A + Nicotinamide adenine dinucleotide phosphate + Succinic semialdehyde  (cytosol)
   Genes: k141_28_58

Thiamin Biosynthesis
1. THZSN
   L-Cysteine + 1-deoxy-D-xylulose + L-Tyrosine -> 4-Hydroxy-benzyl alcohol + 4-Methyl-5-(2-hydroxyethyl)-thiazole + CO2 + H2O + 2 H+ + Ammonium + Pyruvate  (cytosol)
   Genes: k141_39_96

Aminosugar metabolism
1. UDP-N-acetyl-D-glucosamine 2-epimerase (Hydrolysis), EC 3.2.1.183, 5.1.3.14, 5.1.3.7
   H2O + UDP-N-acetyl-D-glucosamine <-> N-Acetyl-D-mannosamine + H+ + UDP  (cytosol)
   Genes: k141_28_193
2. UDP-N-acetylglucosamine 4-epimerase, EC 5.1.3.2, 5.1.3.7
   UDP-N-acetyl-D-glucosamine <-> UDP-N-acetyl-D-galactosamine  (cytosol)
   Genes: k141_28_120

Peptidoglycan Metabolism
1. UDP-N-acetylglucosamine-N-acetylmuramyl-(pentapeptide)pyrophosphoryl-undecaprenol N-acetylglucosamine transferase, EC 2.4.1.227
   Undecaprenyl-diphospho-N-acetylmuramoyl-L-alanyl-gamma-D-glutamyl-L-lysyl-D-alanyl-D-alanine + UDP-N-acetyl-D-glucosamine -> H+ + Undecaprenyl-diphospho-N-acetylmuramoyl-(N-acetylglucosamine)-L-alanyl-gamma-D-glutamyl-L-lysyl-D-alanyl-D-alanine + UDP  (cytosol)
   Genes: k141_55_151